Aminosugar metabolism in Acinetobacter johnsonii SH046
Subsystem of AGORA 1.03 Acinetobacter johnsonii SH046, a genome-scale metabolic model of Acinetobacter johnsonii SH046. It holds 6 reactions and 9 genes.

1. N-acetylmannosamine 6-phosphate epimerase (AMANAPEr), EC 5.1.3.9
   N-acetyl-D-mannosamine 6-phosphate(2-) <=> N-acetyl-D-glucosamine 6-phosphate(2-)  (cytosol)
   Genes: g.2448.peg.782

2. Glutamine-Fructose-6-Phosphate Transaminase (GF6PTA), EC 2.6.1.16
   D-Fructose 6-phosphate + L-glutamine => D-Glucosamine 6-phosphate + L-glutamate(1-)  (cytosol)
   Genes: 575586.4.peg.2790

3. UDP-N-Acetylglucosamine Diphosphorylase (UAGDP), EC 2.7.7.23
   N-Acetyl-D-glucosamine 1-phosphate + H+ + UTP => Diphosphate + UDP-N-acetyl-alpha-D-glucosamine(2-)  (cytosol)
   Genes: 575586.4.peg.2791

4. UDP-N-Acetylglucosamine 4-Epimerase (UAG4E), EC 5.1.3.2, 5.1.3.7
   UDP-N-acetyl-alpha-D-glucosamine(2-) <=> UDP-N-acetyl-D-galactosamine(2-)  (cytosol)
   Genes: g.2448.peg.1247 or g.2448.peg.1386 or g.2448.peg.287 or g.2448.peg.1467

5. UDP-N-acetylglucosamine acyltransferase (UAGAAT), EC 2.3.1.129
   (R)-3-Hydroxytetradecanoyl-[acyl-carrier protein] + UDP-N-acetyl-alpha-D-glucosamine(2-) <=> acyl carrier protein + UDP-3-O-(3-hydroxytetradecanoyl)-N-acetylglucosamine  (cytosol)
   Genes: g.2448.peg.1232

6. UDP-N-acetylglucosamine 1-carboxyvinyltransferase (EC 2.5.1.7) (UAGCVT_r)
   Phosphoenolpyruvate + UDP-N-acetyl-alpha-D-glucosamine(2-) <=> phosphate + UDP-N-acetyl-3-O-(1-carboxyvinyl)-D-glucosamine  (cytosol)
   Genes: g.2448.peg.3253

Genes: g.2448.peg.782, 575586.4.peg.2790, g.2448.peg.1247, g.2448.peg.1386, g.2448.peg.287, g.2448.peg.1467, g.2448.peg.1232, g.2448.peg.3253, 575586.4.peg.2791